Generated by homology with MetaCyc database (JunGeng/Microbiota-D3): pyrimidine deoxyribonucleotides de novo biosynthesis III
Organism: Enterococcus faecalis V583
4 reactions and 3 genes.

reaction | equation | compartment | EC | gene rule | PMID
DUDPKIN-RXN: dUDP kinase | ATP + dUDP -> ADP + dUTP | system | 2.7.4.6 | NP_814769.1 | -
DTMPKI-RXN: thymidylate kinase;dTMP kinase | ATP + dTMP -> ADP + dTDP | system | 2.7.4.12, 2.7.4.13, 2.7.4.9 | NP_816392.1 | -
DTDPKIN-RXN: dTDP kinase | ATP + dTDP -> ADP + dTTP | system | 2.7.4.6 | NP_814025.1 or NP_814769.1 | -
DCDPKIN-RXN: dCDP kinase | ATP + dCDP -> ADP + dCTP | system | 2.7.4.6 | NP_814025.1 or NP_814769.1 | -